One subsystem of Homo sapiens (draeger-lab/SBTabEditor), a genome-scale metabolic model of Homo sapiens: 93 reactions and 54 genes.

reaction | equation | compartment | EC | gene rule | PMID
Hydrogen peroxide synthesis (NADPH dependent) | H+ + NADPH + O2 -> Hydrogen peroxide + NADP+ | cytosol | 1.6.3.1 | DUOX2 or DUOX1 or DUOX1 | -
Tyrosine 3-monooxygenase | O2 + Tetrahydrobiopterin + L-Tyrosine -> 3,4-Dihydroxy-L-phenylalanine + Tetrahydrobiopterin-4a-carbinolamine | cytosol | - | TH or TH or TH | -
3-Hydroxy-L-tyrosine carboxy-lyase | 3,4-Dihydroxy-L-phenylalanine + H+ -> CO2 + Dopamine | cytosol | 4.1.1.28 | DDC | -
4-(2-Aminoethyl)-1,2-benzenediol:oxygen oxidoreductase(deaminating)(flavin-containing) | Dopamine + H2O + O2 -> 3,4-Dihydroxyphenylacetaldehyde + Hydrogen peroxide + Ammonium | cytosol | 1.4.3.21, 1.4.3.4, 1.4.9.2, 1.4.99.4 | AOC2 or AOC1 or MAOB or AOC3 or AOC2 or MAOA | -
Aldehyde dehydrogenase  3 4 dihydroxyphenylacetaldehyde  NAD | 3,4-Dihydroxyphenylacetaldehyde + H2O + NAD+ -> 3-4-Dihydroxyphenylacetate + 2 H+ + NADH | cytosol | 1.2.1.29, 1.2.1.3, 1.2.1.5 | ALDH1A3 or ALDH3A1 or ALDH3B2 or ALDH3B1 | -
3,4-Dihydroxyphenylacetate:amet O-methyltransferase | 3-4-Dihydroxyphenylacetate + S-Adenosyl-L-methionine -> S-Adenosyl-L-homocysteine + H+ + Homovanillate | cytosol | 2.1.1.6 | COMT or COMT | -
3-Methoxy-4-hydroxyphenylacetaldehyde:NAD+ oxidoreductase | 3-Methoxy-4-hydroxyphenylacetaldehyde + H2O + NAD+ <-> 2 H+ + Homovanillate + NADH | cytosol | 1.2.1.5 | ALDH3B2 or ALDH3A1 or ALDH3B1 or ALDH1A3 | -
34DHPLACOX LPAREN NADP RPAREN | 3,4-Dihydroxyphenylacetaldehyde + H2O + NADP+ <-> 3-4-Dihydroxyphenylacetate + 2 H+ + NADPH | cytosol | 1.2.1.5 | ALDH3B1 or ALDH3B2 or ALDH3A1 | -
3, 4-Dihydroxyphenylethanol:NADP+ Reductase | 3,4-Dihydroxyphenylacetaldehyde + H+ + NADPH -> 3,4-Dihydroxyphenylethanol + NADP+ | cytosol | - | AKR1A1 | -
Dopamine Beta-Monooxygenase | L-Ascorbate + Dopamine + H+ + O2 -> Dehydroascorbate + H2O + Norepinephrine | cytosol | - | MOXD1 or DBH | -
4-[(1R)-2-Amino-1-hydroxyethyl]-1,2-benzenediol:oxygen oxidoreductase(deaminating)(flavin-containing) | H2O + Norepinephrine + O2 -> 3,4-Dihydroxymandelaldehyde + Hydrogen peroxide + Ammonium | cytosol | 1.4.3.4 | MAOA or MAOB | -
3,4-Dihydroxyphenylethyleneglycol NAD+ oxidoreductase | 3,4-Dihydroxymandelaldehyde + H+ + NADH <-> 3,4-Dihydroxyphenylethyleneglycol + NAD+ | cytosol | 1.1.1.1 | ADHFE1 or (ADH1C and ADH1A) or (ADH1B and ADH1A) or ADH6 or ADH4 or ADH7 or ADH5 or (ADH1B and ADH1C) | -
3,4-Dihydroxymandelaldehyde:NAD+ oxidoreductase | 3,4-Dihydroxymandelaldehyde + H2O + NAD+ -> 3,4-Dihydroxymandelate + 2 H+ + NADH | cytosol | 1.2.1.5 | ALDH3A1 or ALDH3B1 or ALDH1A3 | -
3,4-Dihydroxymandelaldehyde:NADP+ oxidoreductase | 3,4-Dihydroxymandelaldehyde + H2O + NADP+ <-> 3,4-Dihydroxymandelate + 2 H+ + NADPH | cytosol | 1.2.1.5 | ALDH3B1 or ALDH3B2 | -
Noradrenaline N-methyltransferase | S-Adenosyl-L-methionine + Norepinephrine -> Adrenaline + S-Adenosyl-L-homocysteine + H+ | cytosol | 2.1.1.28 | PNMT | -
4-[(1R)-1-Hydroxy-2-(methylamino)ethyl]-1,2-benzenediol:oxygen oxidoreductase(deaminating)(flavin-containing) | Adrenaline + H2O + O2 -> 3,4-Dihydroxymandelaldehyde + Hydrogen peroxide + Methylamine | cytosol | 1.4.3.4 | MAOA or MAOB | -
Methylamine:oxygen oxidoreductase (deaminating) (copper-containing) | H2O + Methylamine + O2 -> Formaldehyde + Hydrogen peroxide + Ammonium | cytosol | 1.4.3.6 | AOC2 or AOC3 or AOC1 or AOC2 | -
Formaldehyde dehydrogenase | Formaldehyde + Reduced glutathione + NAD+ <-> S-Formylglutathione + H+ + NADH | cytosol | 1.2.1.1 | ADH5 | -
S-Formylglutathione hydralase | S-Formylglutathione + H2O -> Formate + Reduced glutathione + H+ | cytosol | 3.1.2.12 | ESD | -
Glutathione Transferase | L-dopaquinone + Reduced glutathione <-> 5-S-glutathionyl-L-DOPA | cytosol | - | - | -
Glutathione Transferase | Dopamine o-quinone + Reduced glutathione <-> 5-S-glutathionyl-dopamine | cytosol | - | - | -
2, 3-Dihydro-1H-Indole-5, 6-Dione Glutathione Conjugation | 2,3-Dihydro-1H-Indole-5,6-Dione + Reduced glutathione <-> 4-S-Glutathionyl-5,6-Dihydroxyindoline | cytosol | - | GSTM2 | -
RE2130 | Dopamine + Formaldehyde <-> 6,7-dihydroxy-1,2,3,4-tetrahydroisoquinoline + H2O | cytosol | - | - | -
S-Adenosyl-L-methionine:catechol O-methyltransferase | Adrenaline + S-Adenosyl-L-methionine -> S-Adenosyl-L-homocysteine + H+ + Metanephrine | cytosol | 2.1.1.6 | COMTD1 | -
Norepinephrine Sulfotransferase | Norepinephrine + 3'-Phosphoadenylyl sulfate -> H+ + Sulfate derivative of norepinephrine + Adenosine 3',5'-bisphosphate | cytosol | - | SULT1A3 or SULT1A3 or SULT1A3 | -
S-Adenosyl-L-methionine:catechol O-methyltransferase | S-Adenosyl-L-methionine + Norepinephrine -> S-Adenosyl-L-homocysteine + H+ + L-Normetanephrine | cytosol | 2.1.1.6 | COMTD1 or COMT or COMT | -
Monoamine oxidase (L-Normetanephrine) | H2O + L-Normetanephrine + O2 -> 3-Methoxy-4-hydroxyphenylglycolaldehyde + Hydrogen peroxide + Ammonium | cytosol | 1.4.3.4 | MAOA or MAOB | -
3-Methoxy-4-hydroxyphenylglycolaldehyde:NAD+ oxidoreductase | 3-Methoxy-4-hydroxyphenylglycolaldehyde + H2O + NAD+ -> 3-Methoxy-4-hydroxymandelate + 2 H+ + NADH | cytosol | 1.2.1.5 | ALDH3B1 or ALDH3B2 or ALDH1A3 or ALDH3A1 | -
3-Methoxy-4-hydroxyphenylglycolaldehyde:NADP+ oxidoreductase | 3-Methoxy-4-hydroxyphenylglycolaldehyde + H2O + NADP+ <-> 3-Methoxy-4-hydroxymandelate + 2 H+ + NADPH | cytosol | 1.2.1.5 | ALDH3B1 or ALDH3B2 or ALDH1A3 or ALDH3A1 | -
Dopamine:amet O-methyltransferase | S-Adenosyl-L-methionine + Dopamine -> 3-Methoxytyramine + S-Adenosyl-L-homocysteine + H+ | cytosol | 2.1.1.6 | COMT or COMT | -
3-Methoxytyramine:oxygen oxidoreductase (deaminating) | 3-Methoxytyramine + H2O + O2 -> 3-Methoxy-4-hydroxyphenylacetaldehyde + Hydrogen peroxide + Ammonium | cytosol | 1.4.3.4 | MAOA or MAOB | -
RE1925 | 3-Methoxytyramine + Acetaldehyde <-> N-methylsalsolinol + H2O | cytosol | - | - | -
Dopamine Sulfotransferase | Dopamine + 3'-Phosphoadenylyl sulfate -> Dopamine 3-O-sulfate + H+ + Adenosine 3',5'-bisphosphate | cytosol | 2.8.2.1 | SULT1A3 or SULT1A1 or SULT1A1 or SULT1A2 or SULT1A2 or SULT1A1 or SULT1A3 or SULT1A3 or SULT1A1 or SULT1A1 | -
RE1918 | Acetaldehyde + Dopamine <-> (-)-Salsolinol + H2O | cytosol | - | - | -
Catechol O-Methyltransferase | (-)-Salsolinol + S-Adenosyl-L-methionine -> N-methylsalsolinol + S-Adenosyl-L-homocysteine + H+ | cytosol | - | - | -
RE1919 | Dopamine + Pyruvate <-> Salsolinol 1-carboxylate + H2O | cytosol | - | - | -
Aromatic-L-Amino-Acid Decarboxylase | Salsolinol 1-carboxylate <-> 1,2-dehydrosalsolinol + CO2 + 2 H+ | cytosol | - | - | -
Peroxidase | Dopamine + Hydrogen peroxide -> Dopamine o-quinone + 2 H2O | cytosol | - | TPO or PRDX6 | -
Dopamine-O-Quinone Oxidase | Dopamine o-quinone + Hydrogen peroxide -> 6-Hydroxydopamine-Quinone + H2O | cytosol | - | - | -
Dopamine O-Quinone Cyclization | Dopamine o-quinone -> Leukoaminochrome + H+ | cytosol | - | - | -
Leukoaminochrome Autoxidation | Leukoaminochrome + O2 -> 2,3-Dihydro-1H-Indole-5,6-Dione + Hydrogen peroxide | cytosol | - | - | -
Dt-Diaphorase: NADP Quinone Oxireductase | 2,3-Dihydro-1H-Indole-5,6-Dione + H+ + NADPH -> Leukoaminochrome + NADP+ | cytosol | - | NQO1 | -
Dt-Diaphorase: NAD Quinone Oxireductase | 2,3-Dihydro-1H-Indole-5,6-Dione + H+ + NADH -> Leukoaminochrome + NAD+ | cytosol | - | NQO1 | -
2, 3-Dihydro-1H-Indole-5, 6-Dione Tautomerization | 2,3-Dihydro-1H-Indole-5,6-Dione <-> Dopaminochrome | cytosol | - | - | -
Tyrosinase: 5, 6-Dihydroxyindole Oxygen Oxidoreductase | 2 Dopaminochrome + O2 -> 2 H2O + 2 Indole-5,6-Quinone | cytosol | - | TYR | -
Dopamine-O-Quinone Cysteine Addition | Dopamine o-quinone + L-Cysteine -> 5-S-Cysteinyldopamine | cytosol | - | - | -
Dopamine 4-O-Sulfotransferase | Dopamine + 3'-Phosphoadenylyl sulfate -> Dopamine 4-O-Sulphate + H+ + Adenosine 3',5'-bisphosphate | cytosol | - | SULT1A3 or SULT1A1 or SULT1A1 or SULT1A1 or SULT1A3 or SULT1A3 or SULT1A1 or SULT1A1 | -
Dopamine 4-O-Glucuronidation | Dopamine + UDP-D-glucuronate -> Dopamine-4-O-Glucuronide + H+ + UDP | cytosol | - | CSGALNACT2 or (CHPF and CHSY1) or CHSY3 or CSGALNACT1 | -
Dopamine 3-O-Glucuronidation | Dopamine + UDP-D-glucuronate -> Dopamine-3-O-Glucuronide + H+ + UDP | cytosol | - | CSGALNACT2 or (CHPF and CHSY1) or CHSY3 or CSGALNACT1 | -
Tyrosinase: Dopamine Oxidation | 2 Dopamine + O2 -> 2 Dopamine o-quinone + 2 H2O | cytosol | - | TYR | -
Tyrosine:dopa oxidase (dopaquinone producing 2) | 2 3,4-Dihydroxy-L-phenylalanine + O2 -> 2 L-dopaquinone + 2 H2O | cytosol | 1.14.18.1 | TYR | -
Dopaquinone isomerase 1 | L-dopaquinone <-> 2-Carboxy-2,3-dihydro-5,6-dihydroxyindole + H+ | cytosol | - | - | -
L-dopachrome isomerase 1 | 2 2-Carboxy-2,3-dihydro-5,6-dihydroxyindole + O2 -> 2 L-Dopachrome + 2 H2O | cytosol | - | TYR | -
Dopachrome tautomerase | L-Dopachrome <-> 5,6-Dihydroxyindole-2-carboxylate | cytosol | 5.3.3.12 | DCT | -
TYRASE | 5,6-Dihydroxyindole-2-carboxylate -> Melanin c | cytosol | - | TYRP1 | -
Tyrosinase | 5,6-Dihydroxyindole-2-carboxylate + O2 -> 5,6-indolequinone-2-carboxylate + Hydrogen peroxide | cytosol | - | - | -
RE3198 | L-Dopachrome + H+ + NADH <-> 2-Carboxy-2,3-dihydro-5,6-dihydroxyindole + NAD+ | cytosol | - | - | -
L-Dopachrome Decarboxylation | L-Dopachrome + H+ -> Dopaminochrome + CO2 | cytosol | - | - | -
RE1915C | L-Cysteine + L-dopaquinone <-> 5-S-Cysteinyldopa | cytosol | - | - | -
Catechol O-Methyltransferase | 3,4-Dihydroxy-L-phenylalanine + S-Adenosyl-L-methionine -> 3-O-methyldopa + S-Adenosyl-L-homocysteine + H+ | cytosol | - | - | -
Formation of Vanilpyruvic Acid from Vanilalanine | 3-O-methyldopa + 2-Oxoglutarate <-> L-Glutamate + Vanilpyruvic Acid | cytosol | - | GPT or GPT2 | -
Tyrosine transaminase | 2-Oxoglutarate + L-Tyrosine <-> 3-(4-Hydroxyphenyl)pyruvate + L-Glutamate | cytosol | 2.6.1.1, 2.6.1.5, 2.6.1.57, 2.6.1.9 | GOT1 or TAT | -
4 Hydroxyphenylpyruvateoxygen oxidoreductase | 3-(4-Hydroxyphenyl)pyruvate + O2 -> CO2 + Homogentisate | cytosol | 1.13.11.27 | HPD | -
Homogentisateoxygen 1 2 oxidoreductase  decyclizing | Homogentisate + O2 -> 4 Maleylacetoacetate + H+ | cytosol | 1.13.11.5 | HGD | -
Maleylacetoacetate isomerase | 4 Maleylacetoacetate -> 4 Fumarylacetoacetate | cytosol | 5.2.1.2 | GSTZ1 or GSTZ1 or GSTZ1 | -
Fumarylacetoacetase | 4 Fumarylacetoacetate + H2O -> Acetoacetate + Fumarate + H+ | cytosol | 3.7.1.2 | FAH | -
Alternative Route for Formation of Succinylacetone, from Fumarylacetoacetate | 4 Fumarylacetoacetate + H+ + NADH -> NAD+ + Succinyl-Acetoacetate | cytosol | - | - | -
Alternative Route for Formation of Succinylacetone, from Succinyl-Acetoacetate | H+ + Succinyl-Acetoacetate -> CO2 + Succinylacetone | cytosol | - | - | -
Alternative Route for Formation of Succinylacetone, from Maleylacetoacetate | 4 Maleylacetoacetate + H+ + NADH -> NAD+ + Succinyl-Acetoacetate | cytosol | - | - | -
HMR 4702 | Homogentisate + NADPH + O2 -> Gentisate aldehyde + CO2 + H2O + NADP+ | cytosol | - | - | -
Formation of Vanil-Lactate | H+ + NADH + Vanilpyruvic Acid <-> NAD+ + Vanil-Lactate | cytosol | - | - | -
L-Tyrosine carboxy-lyase | H+ + L-Tyrosine -> CO2 + Tyramine | cytosol | 4.1.1.25, 4.1.1.28 | DDC | -
Tyramine Sulfotransferase | 3'-Phosphoadenylyl sulfate + Tyramine -> H+ + Adenosine 3',5'-bisphosphate + Tyramine O-sulfate | cytosol | - | SULT1A1 or SULT1A1 or SULT1A1 or SULT1A3 or SULT1A3 or SULT1A1 or SULT1A3 or SULT1A1 | -
Tyramine:oxygen oxidoreductase(deaminating)(flavin-containing) (cytosol) | H2O + O2 + Tyramine -> 4-Hydroxyphenylacetaldehyde + Hydrogen peroxide + Ammonium | cytosol | 1.4.3.21, 1.4.3.4, 1.4.9.2, 1.4.99.4 | MAOA or MAOB | -
4HOXPACDOX LPAREN NADP RPAREN | 4-Hydroxyphenylacetaldehyde + H2O + NADP+ <-> 4-Hydroxyphenylacetate + 2 H+ + NADPH | cytosol | 1.2.1.5 | ALDH3B1 or ALDH3B2 or ALDH1A3 or ALDH3A1 | -
Formation of Dopamine | H+ + NADPH + O2 + Tyramine -> Dopamine + H2O + NADP+ | cytosol | - | - | -
Tyrosine:dopa oxidase | O2 + 2 L-Tyrosine -> 2 3,4-Dihydroxy-L-phenylalanine | cytosol | 1.14.18.1 | TYR | -
Tyrosine transaminase  irreversible  mitochondrial | 3-(4-Hydroxyphenyl)pyruvate + L-Glutamate <-> 2-Oxoglutarate + L-Tyrosine | mitochondria | 2.6.1.1, 2.6.1.5, 2.6.1.57, 2.6.1.9 | TAT or GOT2 | -
Acetylation of Tyrosine | Acetyl-CoA + L-Tyrosine -> N-Acetyl-Tyrosine + CoA + H+ | mitochondria | - | - | -
Steryl-Sulfatase | 3,5-Diiodo-L-Thyronine 4-O-Sulfate + H2O <-> 3',5'-diiodo-L-thyronine + H+ + Sulfate | cytosol | - | - | -
Steryl-Sulfatase | 3,3'-diiodo-L-thyronine 4'-O-sulfate + H2O <-> 3,3'-diiodo-L-thyronine + H+ + Sulfate | cytosol | - | - | -
RE0912 | 3,3'-diiodo-L-thyronine + 3'-Phosphoadenylyl sulfate -> 3,3'-diiodo-L-thyronine 4'-O-sulfate + H+ + Adenosine 3',5'-bisphosphate | cytosol | - | SULT4A1 or SULT1A3 | -
Steryl-Sulfatase | 3'-monoiodo-L-thyronine 4'-O-sulfate + H2O <-> 3'-monoiodo-L-thyronine + H+ + Sulfate | cytosol | - | - | -
Formation of Tyraminium | H+ + NADPH + O2 + Phenethylamine -> H2O + NADP+ + Tyramine | cytosol | - | - | -
Acetylation of 3-Methoxy-Tyrosine | 3-O-methyldopa + Acetyl-CoA -> CoA + H+ + N-Acetylvanilalanine | mitochondria | - | - | -
Gamma-Glutamyltransferase | 5-S-glutathionyl-L-DOPA + H2O <-> 5-S-Cysteinylglycine Dopa + L-Glutamate | extracellular space | - | GGT5 | -
Cysteinylglycine Dipeptidase | 5-S-Cysteinylglycine Dopa + H2O -> 5-S-Cysteinyldopa + Glycine | extracellular space | - | - | -
Iodide:hydrogen-peroxide oxidoreductase 2 | 3-Iodo-L-tyrosine + Iodine c -> 3,5-Diiodo-L-tyrosine + H+ + I c | cytosol | 1.11.1.8 | TPO or TPO or TPO or TPO or TPO | -
Iodide:hydrogen-peroxide oxidoreductase 3 | 3,5-Diiodo-L-tyrosine + 3-Iodo-L-tyrosine + Hydrogen peroxide -> 2-Aminoacrylate + 2 H2O + Triiodothyronine | cytosol | 1.11.1.8 | TPO or TPO or TPO or TPO or TPO | -
Triiodothyronine Sulfotransferase | 3'-Phosphoadenylyl sulfate + Triiodothyronine -> H+ + Adenosine 3',5'-bisphosphate + Triiodothyronine sulfate | cytosol | 2.8.2.1 | SULT1A1 or SULT1A1 or SULT1A1 or SULT1A1 or SULT1A1 or SULT1A3 | -
Iodide:hydrogen-peroxide oxidoreductase 4 | 2 3,5-Diiodo-L-tyrosine + Hydrogen peroxide -> 2-Aminoacrylate + 2 H2O + L-Thyroxine | cytosol | 1.11.1.8 | TPO or TPO or TPO or TPO or TPO | -
Thyroid peroxidase | Hydrogen peroxide + 2 H+ + 2 I c -> 2 H2O + Iodine c | cytosol | 1.11.1.8 | TPO or TPO or TPO or TPO or TPO | -
Iodide:hydrogen-peroxide oxidoreductase | Iodine c + L-Tyrosine -> 3-Iodo-L-tyrosine + H+ + I c | cytosol | 1.11.1.8 | TPO or TPO or TPO or TPO or TPO | -

Subsystem: Tyrosine metabolism